Fatty Acid Metabolism in an organism or community that the file does not name
Subsystem of S_sonnei (behzadk/ParaGEM), a genome-scale metabolic model of an organism or community that the file does not name. It holds 4 reactions and 5 genes.
The model file names no subsystems; reactions are grouped by the subsystem or pathway that their identifiers have in BiGG, VMH, KEGG or MetaCyc, so a group may be only a fragment of its pathway.

- ATP + 7 Coenzyme A + 6 Flavin adenine dinucleotide oxidized + 6 H2O + 6 Nicotinamide adenine dinucleotide + Tetradecanoate (n-C14:0) -> 7 Acetyl-CoA + AMP + 6 Flavin adenine dinucleotide reduced + 6 H+ + 6 Nicotinamide adenine dinucleotide - reduced + Diphosphate in the cytosol. Fatty acid oxidation (tetradecanoate), encoded by EFZ52275_1 and EFZ53306_1 and EFZ53307_1 and EFZ55219_1.
- ATP + 8 Coenzyme A + 7 Flavin adenine dinucleotide oxidized + 7 H2O + Hexadecanoate (n-C16:0) + 7 Nicotinamide adenine dinucleotide -> 8 Acetyl-CoA + AMP + 7 Flavin adenine dinucleotide reduced + 7 H+ + 7 Nicotinamide adenine dinucleotide - reduced + Diphosphate in the cytosol. Fatty acid oxidation (n-C16:0), encoded by EFZ52275_1 and EFZ53306_1 and EFZ53307_1 and EFZ55219_1.
- ATP + 9 Coenzyme A + 8 Flavin adenine dinucleotide oxidized + 8 H2O + 8 Nicotinamide adenine dinucleotide + Octadecanoate (n-C18:0) -> 9 Acetyl-CoA + AMP + 8 Flavin adenine dinucleotide reduced + 8 H+ + 8 Nicotinamide adenine dinucleotide - reduced + Diphosphate in the cytosol. Fatty acid oxidation (octadecanoate), encoded by EFZ52275_1 and EFZ53306_1 and EFZ53307_1 and EFZ55219_1.
- H+ + Malonyl-CoA -> Acetyl-CoA + CO2 in the cytosol. Malonyl-CoA Decarboxylase cytoplasmic (EC 4.1.1.9), encoded by EFZ50432_1.